Streptomycin biosynthesis in Gardnerella vaginalis
Subsystem of 2702.424 (emmamglass/bacterialvaginosis_interactions), a genome-scale metabolic model of Gardnerella vaginalis. It holds 3 reactions and 3 genes.
The model file names no subsystems; reactions are grouped by the subsystem or pathway that their identifiers have in BiGG, VMH, KEGG or MetaCyc, so a group may be only a fragment of its pathway.
The model names genes by KEGG entries, such as gvh:HMPREF9231_0053. These are probably homologs, not this organism's own genes.

reaction | equation | compartment | EC | gene rule | PMID
Hexokinase | D-Glucose + ATP <=> ADP + H+ + D-glucose-6-phosphate | cytosol | 2.7.1.1, 2.7.1.2 | gvh:HMPREF9231_0053 | -
1D-myo-inositol-3-phosphate lyase (isomerizing) | 6-O-phosphonato-alpha-D-glucopyranose => Inositol 3-phosphate | cytosol | 5.5.1.4 | gva:HMPREF0424_1276 | -
Myo-Inositol-1(Or 4)-Monophosphatase | Inositol 3-phosphate + H2O => Phosphate + L-Inositol | cytosol | 3.1.3.25 | gva:HMPREF0424_0896 | -

Genes: gva:HMPREF0424_0896, gvh:HMPREF9231_0053, gva:HMPREF0424_1276